Pathway: Pantothenate and CoA biosynthesis - Chlamydia psittaci CP3
KEGG pathway cpsc00770
Organism: Chlamydia psittaci CP3 (Prokaryotes > Bacteria > Chlamydiota > Chlamydia)
The steps and any description are KEGG's general ones. This genome's genes are matched to them by orthology.
Class: Metabolism > Metabolism of cofactors and vitamins

[Reactions]
* Dephospho-CoA => CoA. ATP + Dephospho-CoA <=> ADP + CoA (R00130, EC 2.7.1.24). Catalysed by dephospho-CoA kinase: coaE (B711_0152).
* CoA + Apo-[acyl-carrier protein] => Acyl-carrier protein + Adenosine 3',5'-bisphosphate. CoA + Apo-[acyl-carrier protein] <=> Adenosine 3',5'-bisphosphate + Acyl-carrier protein (R01625, EC 2.7.8.7). Catalysed by holo-[acyl-carrier protein] synthase: acpS (B711_0545).
